One subsystem of AGORA 1.03 Campylobacter coli JV20, a genome-scale metabolic model of Campylobacter coli JV20: 20 reactions and 11 genes.

1. Methyltransferase
   5 Methyltetrahydropteroyltri L glutamate + S-Adenosyl-L-homocysteine + H+ <-> S-Adenosyl-L-methionine + Tetrahydropteroyltri L glutamate  (cytosol)
   Genes: 864566.3.peg.137

2. homoserine O-trans-acetylase, EC 2.3.1.31
   Acetyl-CoA + L-homoserine <-> O-Acetyl-L-homoserine + CoA  (cytosol)

3. O-acetylhomoserine (thiol)-lyase, EC 2.5.1.49
   O-Acetyl-L-homoserine + Hydrogen sulfide -> acetate + H+ + L-homocysteine  (cytosol)
   Genes: 864566.3.peg.944

4. O-Acetyl-L-homoserine acetate-lyase
   O-Acetyl-L-homoserine + Reduced thioredoxin + thiosulfate(2-) <-> acetate + H+ + L-homocysteine + Sulfite + Oxidized thioredoxin  (cytosol)
   Genes: 864566.3.peg.944

5. cysteine synthase (Thiosulfate)
   O-Acetyl-L-serine + Reduced thioredoxin + thiosulfate(2-) <-> acetate + L-cysteine + H+ + Sulfite + Oxidized thioredoxin  (cytosol)
   Genes: 864566.3.peg.402

6. Cysteine Desulfhydrase, EC 4.4.1.1, 4.4.1.28, 4.4.1.8
   L-cysteine + H2O -> Hydrogen sulfide + Ammonium + pyruvate  (cytosol)
   Genes: 864566.3.peg.1667

7. cysteine synthase, EC 2.5.1.47, 2.5.1.65
   O-Acetyl-L-serine + Hydrogen sulfide -> acetate + L-cysteine + H+  (cytosol)
   Genes: 864566.3.peg.402

8. O-Acetyl-L-homoserine succinate-lyase (adding cysteine), EC 2.5.1.48
   O-Acetyl-L-homoserine + L-cysteine -> acetate + L-cystathionine + H+  (cytosol)

9. cystathionine b-lyase, EC 4.4.1.8
   L-cystathionine + H2O -> L-homocysteine + Ammonium + pyruvate  (cytosol)
   Genes: 864566.3.peg.1667

10. Methionine Synthase, EC 2.1.1.13
   5-Methyltetrahydrofolate + L-homocysteine -> H+ + L-methionine + 5,6,7,8-Tetrahydrofolate  (cytosol)

11. Methionine Adenosyltransferase, EC 2.5.1.6
   ATP + H2O + L-methionine -> S-Adenosyl-L-methionine + phosphate + Diphosphate  (cytosol)
   Genes: 864566.3.peg.237

12. 5 methyltetrahydropteroyltriglutamate homocysteine S methyltransferase
   5 Methyltetrahydropteroyltri L glutamate + L-homocysteine -> L-methionine + Tetrahydropteroyltri L glutamate  (cytosol)
   Genes: 864566.3.peg.137 or 864566.3.peg.1432

13. O-succinylhomoserine lyase reversible
   L-cysteine + O-Succinyl-L-homoserine <-> L-cystathionine + H+ + Succinate  (cytosol)

14. O-succinylhomoserine lyase (elimination), reversible, EC 2.5.1.48, 4.2.99.9, 4.3.1
   H2O + O-Succinyl-L-homoserine <-> 2-Oxobutanoate + H+ + Ammonium + Succinate  (cytosol)

15. O-succinylhomoserine lyase (H2S), irreversible, EC 2.5.1.-, 2.5.1.48
   Hydrogen sulfide + O-Succinyl-L-homoserine -> H+ + L-homocysteine + Succinate  (cytosol)
   Genes: 864566.3.peg.944

16. homoserine O-succinyltransferase, EC 2.3.1.46
   L-homoserine + Succinyl-CoA -> CoA + O-Succinyl-L-homoserine  (cytosol)
   Genes: 864566.3.peg.947

17. ribosylhomocysteinase
   H2O + S-Ribosyl-L-homocysteine -> L-homocysteine + D-ribose  (cytosol)

18. S-ribosylhomocysteine cleavage enzyme, EC 4.4.1.21
   S-Ribosyl-L-homocysteine -> 4,5-dihydroxy-2,3-pentanedione + L-homocysteine  (cytosol)
   Genes: 864566.3.peg.140

19. Serine acetyltransferase (EC 2.3.1.30)
   Acetyl-CoA + L-serine -> O-Acetyl-L-serine + CoA  (cytosol)
   Genes: 864566.3.peg.589

20. L-Serine Ammonia-Lyase Ec:4.3.1.17
   L-serine -> Ammonium + pyruvate  (cytosol)
   Genes: 864566.3.peg.800 and 864566.3.peg.801

Genes: 864566.3.peg.137, 864566.3.peg.944, 864566.3.peg.1667, 864566.3.peg.402, 864566.3.peg.947, 864566.3.peg.237, 864566.3.peg.1432, 864566.3.peg.140, 864566.3.peg.589, 864566.3.peg.800, 864566.3.peg.801

Subsystem: Methionine and cysteine metabolism